SRR9206100.asm1 (Gibbons-Lab/2021_microbiome_course_data): Purine metabolism
Organism: an organism or community that the file does not name
9 reactions and 5 genes.
The model file names no subsystems; reactions are grouped by the subsystem or pathway that their identifiers have in BiGG, VMH, KEGG or MetaCyc, so a group may be only a fragment of its pathway.

- DGDP + H+ + Phosphoenolpyruvate -> DGTP + Pyruvate in the cytosol. DGTP:pyruvate 2-O-phosphotransferase, cytosol (EC 2.7.1.40), encoded by k141_23_36.
- Allantoin [extracellular space] + H+ [extracellular space] -> Allantoin [cytosol] + H+ [cytosol]. Allantoin transport in via proton symport, no gene assigned.
- ADP + ATP + 4 H+ -> P1,P3-Bis(5-adenosyl) triphosphate + Diphosphate in the cytosol. AP3S, encoded by k141_16_13.
- H2O + P1,P3-Bis(5-adenosyl) triphosphate -> ADP + AMP + 5 H+ in the cytosol. TPHAP, no gene assigned.
- Allantoate + H2O <-> (-)-Ureidoglycolate + Urea in the cytosol. ATAH_1, no gene assigned.
- ATP + Deoxyguanosine -> ADP + DGMP + H+ in the cytosol. Deoxyguanosine kinase (EC 2.7.1.113, 2.7.1.145, 2.7.1.74), encoded by k141_23_8 or k141_31_87.
- ATP + GTP + 6 H+ -> AMP + PppGpp in the cytosol. GDPDPKE, encoded by k141_66_28.
- H2O + PppGpp -> GTP + 7 H+ + Diphosphate in the cytosol. PPGPPDPE, encoded by k141_66_28.
- DADP + H+ + Phosphoenolpyruvate -> DATP + Pyruvate in the cytosol. DATP:pyruvate O2-phosphotransferase Purine metabolism EC:2.7.1.40, encoded by k141_23_36.